De Novo Triacylglycerol Biosynthesis TG(14:1(9Z)/18:1(11Z)/20:3(8Z,11Z,14Z)) (SMP0088490, PW089509)

Organism: Rattus norvegicus
Category: Metabolic

Summary
A triglyceride (TG, triacylglycerol, TAG, or triacylglyceride) is an ester derived from glycerol and three fatty acids. Triglycerides are the main constituents of body fat in humans and other animals, as well as vegetable fat. They are also present in the blood to enable the bidirectional transference of adipose fat and blood glucose from the liver, and are a major component of human skin oils (Wikipedia). De novo biosynthesis of triglycerides is also known as the phosphatidic acid pathway, and it is mainly associated with the liver and adipose tissue. All membrane-localized enzymes are coloured dark green in the image. First, dihydroxyacetone phosphate (or glycerone phosphate) from glycolysis is used by the cytosolic enzyme glycerol-3-phosphate dehydrogenase [NAD(+)] to synthesize sn-glycerol 3-phosphate. Second, the mitochondrial outer membrane enzyme glycerol-3-phosphate acyltransferase esterifies an acyl-group to the sn-1 position of sn-glycerol 3-phosphate to form 1-acyl-sn-glycerol 3-phosphate (lysophosphatidic acid or LPA). The next three steps are localized to the endoplasmic reticulum membrane. The enzyme 1-acyl-sn-glycerol-3-phosphate acyltransferase converts LPA into phosphatidic acid (1,2-diacyl-sn-glycerol 3-phosphate) by esterifying an acyl-group to the sn-2 position of the glycerol backbone. Next, magnesium-dependent phosphatidate phosphatase catalyzes the conversion of phosphatidic acid into diacylglycerol. Last, the enzyme diacylglycerol O-acyltransferase synthesizes triacylglycerol from diacylglycerol and a fatty acyl-CoA.

Reactions and transport
1. NADH + Dihydroxyacetone phosphate + Hydrogen Ion => NAD + Glycerol 3-phosphate; enzyme: Glycerol-3-phosphate dehydrogenase [NAD(+)], cytoplasmic (Gpd1l)
2. Myristoleoyl-CoA + Glycerol 3-phosphate => Coenzyme A + LPA(14:1(9Z)/0:0); enzyme: Glycerol-3-phosphate acyltransferase 2, mitochondrial (Gpat2)
3. Transport: LPA(14:1(9Z)/0:0) [Mitochondrial Outer Membrane] => LPA(14:1(9Z)/0:0) [Endoplasmic Reticulum Membrane]
4. LPA(14:1(9Z)/0:0) + cis-Vaccenoyl-CoA => Coenzyme A + PA(14:1(9Z)/18:1(11Z)); enzyme: 1-acylglycerol-3-phosphate O-acyltransferase 1
5. Water + PA(14:1(9Z)/18:1(11Z)) => DG(14:1(9Z)/18:1(11Z)/0:0) + Phosphate; enzyme: Lipin 2
6. Dihomo-gamma-Linolenoyl-CoA + DG(14:1(9Z)/18:1(11Z)/0:0) => Coenzyme A + TG(14:1(9Z)/18:1(11Z)/20:3(8Z,11Z,14Z)); enzyme: Diacylglycerol O-acyltransferase (Dgat1)

Linked pathways
Glycolysis via Dihydroxyacetone phosphate

Proteins
Glycerol-3-phosphate dehydrogenase [NAD(+)] (Gpd1l, D3ZAP9); Glycerol-3-phosphate acyltransferase 2, mitochondrial (Gpat2, D3ZI76); 1-acylglycerol-3-phosphate O-acyltransferase 1; Lipin 2; Diacylglycerol O-acyltransferase 1 (Dgat1, Q9ERM3)

Metabolites
Coenzyme A; DG(14:1(9Z)/18:1(11Z)/0:0); Dihomo-gamma-Linolenoyl-CoA; Dihydroxyacetone phosphate; Glycerol 3-phosphate; Hydrogen Ion; LPA(14:1(9Z)/0:0); Myristoleoyl-CoA; NAD; NADH; PA(14:1(9Z)/18:1(11Z)); Phosphate; TG(14:1(9Z)/18:1(11Z)/20:3(8Z,11Z,14Z)); Water; cis-Vaccenoyl-CoA